2-Oxocarboxylic acid metabolism - Candidatus Methylopumilus turicensis
KEGG pathway mbac01210
Organism: Candidatus Methylopumilus turicensis (Prokaryotes > Bacteria > Betaproteobacteria > Methylopumilus)
Projected from a reference pathway through KEGG orthologs, so not all of it need apply to this organism.
Class: Pathway map

2-Oxocarboxylic acids, also called 2-oxo acids and alpha-keto acids, are the most elementary set of metabolites that includes pyruvate (2-oxopropanoate), 2-oxobutanoate, oxaloacetate (2-oxosuccinate) and 2-oxoglutarate. This diagram illustrates the architecture of chain extension and modification reaction modules for 2-oxocarboxylic acids. The chain extension module RM001 is a tricarboxylic pathway where acetyl-CoA derived carbon is used to extend the chain length by one. The chain modification modules RM002 (including RM032) and RM033, together with a reductive amination step (RC00006 or RC00036), generate basic and branched-chain amino acids, respectively. The modification module RM030 is used in the biosynthesis of glucosinolates, a class of plant secondary metabolites, for conversion to oxime followed by addition of thio-glucose moiety. Furthermore, the chain extension from 2-oxoadipate to 2-oxosuberate is followed by coenzyme B biosynthesis in methonogenic archaea.

Valine/isoleucine biosynthesis, pyruvate => valine / 2-oxobutanoate => isoleucine (module M00019, complete in this genome):
1. Pyruvate => (S)-2-Acetolactate. (S)-2-Acetolactate + CO2 <=> 2 Pyruvate (R00226, EC 2.2.1.6). Catalysed by acetolactate synthase I/II/III large subunit: ilvI (BN1209_0459); acetolactate synthase I/III small subunit: ilvH (BN1209_0458).
2. (S)-2-Acetolactate <=> 3-Hydroxy-3-methyl-2-oxobutanoic acid (R05071, EC 1.1.1.86). Catalysed by ketol-acid reductoisomerase: ilvC (BN1209_0457).
3. 3-Hydroxy-3-methyl-2-oxobutanoic acid => (R)-2,3-Dihydroxy-3-methylbutanoate. (R)-2,3-Dihydroxy-3-methylbutanoate + NADP+ <=> 3-Hydroxy-3-methyl-2-oxobutanoic acid + NADPH + H+ (R04440, EC 1.1.1.86). Catalysed by ketol-acid reductoisomerase: ilvC.
Alternative to steps 2-3: (S)-2-Acetolactate => (R)-2,3-Dihydroxy-3-methylbutanoate. (R)-2,3-Dihydroxy-3-methylbutanoate + NADP+ <=> (S)-2-Acetolactate + NADPH + H+ (R04439, EC 1.1.1.86). Catalysed by ketol-acid reductoisomerase: ilvC.
4. (R)-2,3-Dihydroxy-3-methylbutanoate => 3-Methyl-2-oxobutanoic acid. (R)-2,3-Dihydroxy-3-methylbutanoate <=> 3-Methyl-2-oxobutanoic acid + H2O (R04441, EC 4.2.1.9). Catalysed by dihydroxy-acid dehydratase: ilvD (BN1209_0281).
5. 3-Methyl-2-oxobutanoic acid <=> L-Valine. L-Valine + 2-Oxoglutarate <=> 3-Methyl-2-oxobutanoic acid + L-Glutamate (R01214, EC 2.6.1.42). Catalysed by branched-chain amino acid aminotransferase: ilvE (BN1209_1366).
6. New starting compound: 2-Oxobutanoate => (S)-2-Aceto-2-hydroxybutanoate. Pyruvate + 2-Oxobutanoate <=> (S)-2-Aceto-2-hydroxybutanoate + CO2 (R08648, EC 2.2.1.6). Catalysed by acetolactate synthase I/II/III large subunit: ilvI; acetolactate synthase I/III small subunit: ilvH.
7. (S)-2-Aceto-2-hydroxybutanoate <=> (R)-3-Hydroxy-3-methyl-2-oxopentanoate (R05069, EC 1.1.1.86). Catalysed by ketol-acid reductoisomerase: ilvC.
8. (R)-3-Hydroxy-3-methyl-2-oxopentanoate => (R)-2,3-Dihydroxy-3-methylpentanoate. (R)-2,3-Dihydroxy-3-methylpentanoate + NADP+ <=> (R)-3-Hydroxy-3-methyl-2-oxopentanoate + NADPH + H+ (R05068, EC 1.1.1.86). Catalysed by ketol-acid reductoisomerase: ilvC.
9. (R)-2,3-Dihydroxy-3-methylpentanoate => (S)-3-Methyl-2-oxopentanoic acid. (R)-2,3-Dihydroxy-3-methylpentanoate <=> (S)-3-Methyl-2-oxopentanoic acid + H2O (R05070, EC 4.2.1.9). Catalysed by dihydroxy-acid dehydratase: ilvD.
10. (S)-3-Methyl-2-oxopentanoic acid <=> L-Isoleucine. L-Isoleucine + 2-Oxoglutarate <=> (S)-3-Methyl-2-oxopentanoic acid + L-Glutamate (R02199, EC 2.6.1.42). Catalysed by branched-chain amino acid aminotransferase: ilvE.

Citrate cycle, first carbon oxidation, oxaloacetate => 2-oxoglutarate (module M00010, complete in this genome):
1. Oxaloacetate + Acetyl-CoA => Citrate. Citrate + CoA <=> Acetyl-CoA + H2O + Oxaloacetate (R00351, EC 2.3.3.1, 2.3.3.5). Catalysed by citrate synthase: gltA (BN1209_0041); 2-methylcitrate synthase: prpC (BN1209_0531).
2. Citrate => Isocitrate. Citrate <=> cis-Aconitate + H2O (R01325, EC 4.2.1.3). Catalysed by aconitate hydratase 2 / 2-methylisocitrate dehydratase: BN1209_0530, acnB (BN1209_1048), BN1209_1049. Then: Isocitrate <=> cis-Aconitate + H2O (R01900, EC 4.2.1.3). Catalysed by aconitate hydratase 2 / 2-methylisocitrate dehydratase: BN1209_0530, acnB, BN1209_1049. Alternatively: Citrate <=> Isocitrate (R01324, EC 4.2.1.3). Catalysed by aconitate hydratase 2 / 2-methylisocitrate dehydratase: BN1209_0530, acnB, BN1209_1049.
3. Isocitrate => 2-Oxoglutarate. Isocitrate + NADP+ <=> Oxalosuccinate + NADPH + H+ (R01899, EC 1.1.1.42). Catalysed by isocitrate dehydrogenase: icd (BN1209_0442). Then: Oxalosuccinate <=> 2-Oxoglutarate + CO2 (R00268, EC 1.1.1.42). Catalysed by isocitrate dehydrogenase: icd. Alternatively: Isocitrate + NADP+ <=> 2-Oxoglutarate + CO2 + NADPH + H+ (R00267, EC 1.1.1.42). Catalysed by isocitrate dehydrogenase: icd.

Ornithine biosynthesis, glutamate => ornithine (module M00028, complete in this genome):
1. L-Glutamate => N-Acetyl-L-glutamate. Acetyl-CoA + L-Glutamate <=> CoA + N-Acetyl-L-glutamate (R00259, EC 2.3.1.1). Catalysed by glutamate N-acetyltransferase / amino-acid N-acetyltransferase: argJ (BN1209_1502); amino-acid N-acetyltransferase: argA (BN1209_1516).
2. N-Acetyl-L-glutamate => N-Acetyl-L-glutamate 5-phosphate. ATP + N-Acetyl-L-glutamate <=> ADP + N-Acetyl-L-glutamate 5-phosphate (R02649, EC 2.7.2.8). Catalysed by acetylglutamate kinase: argB (BN1209_1517).
3. N-Acetyl-L-glutamate 5-phosphate => N-Acetyl-L-glutamate 5-semialdehyde. N-Acetyl-L-glutamate 5-semialdehyde + Orthophosphate + NADP+ <=> N-Acetyl-L-glutamate 5-phosphate + NADPH + H+ (R03443, EC 1.2.1.38). Catalysed by N-acetyl-gamma-glutamyl-phosphate reductase: argC (BN1209_0039).
4. N-Acetyl-L-glutamate 5-semialdehyde => N-Acetylornithine. N-Acetylornithine + 2-Oxoglutarate <=> N-Acetyl-L-glutamate 5-semialdehyde + L-Glutamate (R02283, EC 2.6.1.11). Catalysed by acetylornithine/N-succinyldiaminopimelate aminotransferase: argD (BN1209_1000).
5. N-Acetylornithine => L-Ornithine. N-Acetylornithine + L-Glutamate <=> L-Ornithine + N-Acetyl-L-glutamate (R02282, EC 2.3.1.35). Catalysed by glutamate N-acetyltransferase / amino-acid N-acetyltransferase: argJ.

Leucine biosynthesis, 2-oxoisovalerate => 2-oxoisocaproate (module M00432, complete in this genome):
1. 3-Methyl-2-oxobutanoic acid + Acetyl-CoA => alpha-Isopropylmalate. alpha-Isopropylmalate + CoA <=> Acetyl-CoA + 3-Methyl-2-oxobutanoic acid + H2O (R01213, EC 2.3.3.13). Catalysed by 2-isopropylmalate synthase: leuA (BN1209_1462).
2. alpha-Isopropylmalate => (2R,3S)-3-Isopropylmalate. alpha-Isopropylmalate <=> 2-Isopropylmaleate + H2O (R03968, EC 4.2.1.33). Catalysed by 3-isopropylmalate/(R)-2-methylmalate dehydratase large subunit: leuC (BN1209_0995); 3-isopropylmalate/(R)-2-methylmalate dehydratase small subunit: leuD (BN1209_0994). Then: (2R,3S)-3-Isopropylmalate <=> 2-Isopropylmaleate + H2O (R04001, EC 4.2.1.33). Catalysed by 3-isopropylmalate/(R)-2-methylmalate dehydratase large subunit: leuC; 3-isopropylmalate/(R)-2-methylmalate dehydratase small subunit: leuD.
3. (2R,3S)-3-Isopropylmalate => 4-Methyl-2-oxopentanoate. (2R,3S)-3-Isopropylmalate + NAD+ <=> (2S)-2-Isopropyl-3-oxosuccinate + NADH + H+ (R04426, EC 1.1.1.85). Catalysed by 3-isopropylmalate dehydrogenase: leuB (BN1209_0993). Then: 4-Methyl-2-oxopentanoate + CO2 <=> (2S)-2-Isopropyl-3-oxosuccinate (R01652). Non-enzymatic.

Isoleucine biosynthesis, pyruvate => 2-oxobutanoate (module M00535, partly present):
1. Pyruvate => (R)-2-Methylmalate. Reaction R07399. No gene is listed for this step.
2. (R)-2-Methylmalate => 2-Methylmaleate. (R)-2-Methylmalate <=> 2-Methylmaleate + H2O (R03896, EC 4.2.1.35). Catalysed by 3-isopropylmalate/(R)-2-methylmalate dehydratase large subunit: leuC; 3-isopropylmalate/(R)-2-methylmalate dehydratase small subunit: leuD.
3. 2-Methylmaleate => D-erythro-3-Methylmalate. 2-Methylmaleate + H2O <=> D-erythro-3-Methylmalate (R03898, EC 4.2.1.35). Catalysed by 3-isopropylmalate/(R)-2-methylmalate dehydratase large subunit: leuC; 3-isopropylmalate/(R)-2-methylmalate dehydratase small subunit: leuD.
4. D-erythro-3-Methylmalate => 2-Oxobutanoate. 2-Oxobutanoate + CO2 + NADH + H+ <=> D-erythro-3-Methylmalate + NAD+ (R00994, EC 1.1.1.85). Catalysed by 3-isopropylmalate dehydrogenase: leuB.

Further reactions:
L-Aspartate => 4-Phospho-L-aspartate. ATP + L-Aspartate <=> ADP + 4-Phospho-L-aspartate (R00480, EC 2.7.2.4). Catalysed by aspartate kinase: lysC (BN1209_1390).
4-Phospho-L-aspartate => L-Aspartate 4-semialdehyde. L-Aspartate 4-semialdehyde + Orthophosphate + NADP+ <=> 4-Phospho-L-aspartate + NADPH + H+ (R02291, EC 1.2.1.11). Catalysed by aspartate-semialdehyde dehydrogenase: asd (BN1209_0992).
2-Oxoglutarate <=> L-Glutamate. L-Alanine + 2-Oxoglutarate <=> Pyruvate + L-Glutamate (R00258, EC 2.6.1.2). Catalysed by alanine-synthesizing transaminase: yfbQ (BN1209_0573).
Links 2-Oxoglutarate + L-Phenylalanine and L-Glutamate + Phenylpyruvate. L-Phenylalanine + 2-Oxoglutarate <=> Phenylpyruvate + L-Glutamate (R00694, EC 2.6.1.1). Catalysed by aspartate aminotransferase: aspC (BN1209_0925).
Links 2-Oxoglutarate + L-Tyrosine and L-Glutamate + 3-(4-Hydroxyphenyl)pyruvate. L-Tyrosine + 2-Oxoglutarate <=> 3-(4-Hydroxyphenyl)pyruvate + L-Glutamate (R00734, EC 2.6.1.1). Catalysed by aspartate aminotransferase: aspC.
2-Oxoglutarate => Succinyl-CoA. 2-Oxoglutarate + CoA + NAD+ <=> Succinyl-CoA + CO2 + NADH + H+ (R08549, EC 1.2.1.105). Catalysed by dihydrolipoyl dehydrogenase: BN1209_1271.
2-Oxoadipate => Glutaryl-CoA. 2-Oxoadipate + CoA + NAD+ <=> Glutaryl-CoA + CO2 + NADH + H+ (R01933, EC 1.2.1.-). Catalysed by dihydrolipoyl dehydrogenase: BN1209_1271.
Pyruvate => Acetyl-CoA. Pyruvate + CoA + NAD+ <=> Acetyl-CoA + CO2 + NADH + H+ (R00209, EC 1.2.1.104). Catalysed by pyruvate dehydrogenase E1 component: aceE (BN1209_1269); dihydrolipoyl dehydrogenase: BN1209_1271; pyruvate dehydrogenase E2 component (dihydrolipoyllysine-residue acetyltransferase): pdhB (BN1209_1270).
3-Methyl-2-oxobutanoic acid => 2-Methylpropanoyl-CoA. 3-Methyl-2-oxobutanoic acid + CoA + NAD+ <=> 2-Methylpropanoyl-CoA + CO2 + NADH + H+ (R01210, EC 1.2.1.25). Catalysed by dihydrolipoyl dehydrogenase: BN1209_1271.
2-Oxobutanoate <=> (S)-2-Aminobutanoate. (S)-2-Aminobutanoate + 2-Oxoglutarate <=> 2-Oxobutanoate + L-Glutamate (R10991, EC 2.6.1.42). Catalysed by branched-chain amino acid aminotransferase: ilvE.
(S)-3-Methyl-2-oxopentanoic acid => (S)-2-Methylbutanoyl-CoA. (S)-3-Methyl-2-oxopentanoic acid + CoA + NAD+ <=> (S)-2-Methylbutanoyl-CoA + CO2 + NADH + H+ (R03171, EC 1.2.1.25). Catalysed by dihydrolipoyl dehydrogenase: BN1209_1271.
Oxaloacetate <=> L-Aspartate. L-Aspartate + 2-Oxoglutarate <=> Oxaloacetate + L-Glutamate (R00355, EC 2.6.1.1). Catalysed by aspartate aminotransferase: aspC.
alpha-Isopropylmalate => (2R,3S)-3-Isopropylmalate. (2R,3S)-3-Isopropylmalate <=> alpha-Isopropylmalate (R10170, EC 4.2.1.33). Catalysed by 3-isopropylmalate/(R)-2-methylmalate dehydratase large subunit: leuC; 3-isopropylmalate/(R)-2-methylmalate dehydratase small subunit: leuD.
(2R,3S)-3-Isopropylmalate => 4-Methyl-2-oxopentanoate. (2R,3S)-3-Isopropylmalate + NAD+ <=> 4-Methyl-2-oxopentanoate + CO2 + NADH + H+ (R10052, EC 1.1.1.85). Catalysed by 3-isopropylmalate dehydrogenase: leuB.
4-Methyl-2-oxopentanoate <=> L-Leucine. L-Leucine + 2-Oxoglutarate <=> 4-Methyl-2-oxopentanoate + L-Glutamate (R01090, EC 2.6.1.42). Catalysed by branched-chain amino acid aminotransferase: ilvE.
4-Methyl-2-oxopentanoate => 3-Methylbutanoyl-CoA. 4-Methyl-2-oxopentanoate + CoA + NAD+ <=> 3-Methylbutanoyl-CoA + CO2 + NADH + H+ (R01651, EC 1.2.1.25). Catalysed by dihydrolipoyl dehydrogenase: BN1209_1271.
2-(2'-Methylthio)ethylmalic acid <=> 3-(2'-Methylthio)ethylmalic acid (R08620, EC 4.2.1.170). Catalysed by 3-isopropylmalate/(R)-2-methylmalate dehydratase large subunit: leuC.
Links 2-Oxo-5-methylthiopentanoic acid and Homomethionine. 2-Oxo-5-methylthiopentanoic acid + L-Amino acid <=> Homomethionine + 2-Oxo acid (R08622, EC 2.6.1.-). Catalysed by branched-chain amino acid aminotransferase: ilvE.
2-(3'-Methylthio)propylmalic acid <=> 3-(3'-Methylthio)propylmalic acid (R08624, EC 4.2.1.170). Catalysed by 3-isopropylmalate/(R)-2-methylmalate dehydratase large subunit: leuC.
Links 2-Oxo-6-methylthiohexanoic acid and Dihomomethionine. 2-Oxo-6-methylthiohexanoic acid + L-Amino acid <=> Dihomomethionine + 2-Oxo acid (R08626, EC 2.6.1.-). Catalysed by branched-chain amino acid aminotransferase: ilvE.
2-(4'-Methylthio)butylmalic acid <=> 3-(4'-Methylthio)butylmalic acid (R08628, EC 4.2.1.170). Catalysed by 3-isopropylmalate/(R)-2-methylmalate dehydratase large subunit: leuC.
2-(5'-Methylthio)pentylmalic acid <=> 3-(5'-Methylthio)pentylmalic acid (R08634, EC 4.2.1.170). Catalysed by 3-isopropylmalate/(R)-2-methylmalate dehydratase large subunit: leuC.
2-(6'-Methylthio)hexylmalic acid <=> 3-(6'-Methylthio)hexylmalic acid (R08641, EC 4.2.1.170). Catalysed by 3-isopropylmalate/(R)-2-methylmalate dehydratase large subunit: leuC.
2-(7'-Methylthio)heptylmalic acid <=> 3-(7'-Methylthio)heptylmalic acid (R08645, EC 4.2.1.170). Catalysed by 3-isopropylmalate/(R)-2-methylmalate dehydratase large subunit: leuC.

Modules complete in this genome:
Valine/isoleucine biosynthesis, pyruvate => valine / 2-oxobutanoate => isoleucine (M00019)
Ornithine biosynthesis, glutamate => ornithine (M00028)
Citrate cycle, first carbon oxidation, oxaloacetate => 2-oxoglutarate (M00010)
Leucine biosynthesis, 2-oxoisovalerate => 2-oxoisocaproate (M00432)
Pyruvate oxidation, pyruvate => acetyl-CoA (M00307)

Related pathways:
Citrate cycle (TCA cycle); Arginine biosynthesis; Alanine, aspartate and glutamate metabolism; Glycine, serine and threonine metabolism; Cysteine and methionine metabolism; Valine, leucine and isoleucine biosynthesis; Lysine biosynthesis; Lysine degradation; Pyruvate metabolism; Propanoate metabolism; Methane metabolism
